One subsystem of Model Exported from COBRA Toolbox (hongzhonglu/yeast_GEM_multi_omics_analysis), a genome-scale metabolic model of Saccharomyces cerevisiae S288C: 20 reactions and 16 genes.

1. 3-isopropylmalate 3-methyltransferase
   (2R,3S)-3-isopropylmalate + S-adenosyl-L-methionine → 3-hydroxy-2-isopropyl-4-methoxy-4-oxobutanoate + S-adenosyl-L-homocysteine  (cytoplasm)
   Genes: TMT1 [YER175C]

2. 3-methyl-2-oxobutanoate decarboxylase
   3-methyl-2-oxobutanoate + H+ → CO2 + isobutyraldehyde  (cytoplasm)
   Genes: PDC6 [YGR087C] or PDC1 [YLR044C] or PDC5 [YLR134W]

3. aldehyde dehydrogenase (isobutyl alcohol, NAD)
   H+ + isobutyraldehyde + NADH → isobutanol + NAD  (cytoplasm)
   Genes: ADH5 [YBR145W] or SFA1 [YDL168W] or ADH1 [YOL086C]

4. alcohol acetyltransferase (isobutyl alcohol)
   acetyl-CoA + isobutanol → CoA + isobutyl acetate  (cytoplasm)
   Genes: ATF2 [YGR177C] or ATF1 [YOR377W]

5. isobutyl acetate-hydrolyzing esterase
   H2O + isobutyl acetate → acetate + H+ + isobutanol  (cytoplasm)
   Genes: IAH1 [YOR126C]

6. aldehyde dehydrogenase (isobutyl alcohol, NADP)
   H+ + isobutyraldehyde + NADPH → isobutanol + NADP(+)  (cytoplasm)
   Genes: ADH7 [YCR105W] or ADH6 [YMR318C]

7. 3-methyl-2-oxopentanoate decarboxylase
   (S)-3-methyl-2-oxopentanoate + H+ → 2-methylbutanal + CO2  (cytoplasm)
   Genes: THI3 [YDL080C] or PDC6 [YGR087C] or PDC1 [YLR044C] or PDC5 [YLR134W]

8. aldehyde dehydrogenase (2-methylbutanol, NAD)
   2-methylbutanal + H+ + NADH → 2-methylbutanol + NAD  (cytoplasm)
   Genes: ADH5 [YBR145W] or SFA1 [YDL168W] or ADH1 [YOL086C]

9. alcohol acetyltransferase (2-methylbutanol)
   2-methylbutanol + acetyl-CoA → 2-methylbutyl acetate + CoA  (cytoplasm)
   Genes: ATF2 [YGR177C] or ATF1 [YOR377W]

10. aldehyde dehydrogenase (2-methylbutanol, NADP)
   2-methylbutanal + H+ + NADPH → 2-methylbutanol + NADP(+)  (cytoplasm)
   Genes: ADH7 [YCR105W] or YPR1 [YDR368W] or ADH6 [YMR318C]

11. alcohol acetyltransferase (phenylethanol alcohol)
   2-phenylethanol + acetyl-CoA → CoA + phenethyl acetate  (cytoplasm)
   Genes: ATF2 [YGR177C] or ATF1 [YOR377W]

12. aldehyde dehydrogenase (2-methylbutanol, NAD)
   2-methylbutanal + H+ + NADH → 2-methylbutanol + NAD  (cytoplasm)
   Genes: ADH4 [YGL256W] or ADH3 [YMR083W]

13. aldehyde dehydrogenase (isoamyl alcohol, NAD)
   3-methylbutanal + H+ + NADH → isoamylol + NAD  (cytoplasm)
   Genes: ADH5 [YBR145W] or SFA1 [YDL168W] or ADH1 [YOL086C]
   Note: MetaNetX ID curated (PR #220)

14. alcohol acetyltransferase (isoamyl alcohol)
   acetyl-CoA + isoamylol → CoA + isoamyl acetate  (cytoplasm)
   Genes: ATF2 [YGR177C] or ATF1 [YOR377W]

15. isoamyl acetate-hydrolyzing esterase
   H2O + isoamyl acetate → acetate + H+ + isoamylol  (cytoplasm)
   Genes: IAH1 [YOR126C]

16. aldehyde dehydrogenase (isoamyl alcohol, NAD)
   3-methylbutanal + H+ + NADH → isoamylol + NAD  (cytoplasm)
   Genes: ADH4 [YGL256W] or ADH3 [YMR083W]
   Note: MetaNetX ID curated (PR #220)

17. aldehyde dehydrogenase (isoamyl alcohol, NADP)
   3-methylbutanal + H+ + NADPH → isoamylol + NADP(+)  (cytoplasm)
   Genes: ADH7 [YCR105W] or ADH6 [YMR318C]
   Note: MetaNetX ID curated (PR #220)

18. aldehyde dehydrogenase (isobutyl alcohol, NAD)
   H+ + isobutyraldehyde + NADH → isobutanol + NAD  (cytoplasm)
   Genes: ADH4 [YGL256W] or ADH3 [YMR083W]

19. alcohol acetyltransferase (ethanol)
   acetyl-CoA + ethanol → CoA + ethyl acetate  (cytoplasm)
   Genes: ATF2 [YGR177C] or ATF1 [YOR377W]

20. ethyl acetate-hydrolyzing esterase
   ethyl acetate + H2O → acetate + ethanol + H+  (cytoplasm)
   Genes: IAH1 [YOR126C]

Genes: TMT1, PDC6, PDC1, PDC5, THI3, ATF2, ATF1, ADH5, SFA1, ADH1, ADH4, ADH3, ADH7, YPR1, ADH6, IAH1

Subsystem: Complex alcohol metabolism